Butanoate metabolism in Synechococcus sp. (strain WH8102)
Subsystem of Path2Models BMID000000142026, a genome-scale metabolic model of Synechococcus sp. (strain WH8102). It holds 4 reactions and 9 genes.
The model assigns no subsystems; reactions are grouped by the KEGG pathway of their KEGG reaction, so a group may be only a fragment of its pathway. Arrows are two-way because the pipeline did not curate directions.

1. Succinate:ubiquinone oxidoreductase (MNXR35686_i), EC 1.3.5.1
   succinate(2-) + Ubiquinone <-> Ubiquinol + fumarate(2-)  (intracellular)
   Genes: SYNW0590 or SYNW0591 or SYNW0592

2. pyruvate:pyruvate acetaldehydetransferase (decarboxylating) (MNXR392_i), EC 2.2.1.6, 4.1.3.18
   H(+) + 2 pyruvate <-> CO(2) + 2-acetyllactate  (intracellular)
   Genes: SYNW0680 or SYNW1746

3. pyruvate:ferredoxin 2-oxidoreductase (CoA-acetylating) (MNXR56605_i), EC 1.2.7.-, 1.2.7.1
   H(+) + CO(2) + reduced ferredoxin + acetyl-CoA(4-) <-> CoA + oxidized ferredoxin + pyruvate  (intracellular)
   Genes: SYNW0671 or SYNW1055 or SYNW1620 or SYNW1630

4. Acetyl-CoA:formate C-acetyltransferase (MNXR4175_i), EC 1.97.1.4, 2.3.1.54
   CoA + pyruvate <-> acetyl-CoA(4-) + formate  (intracellular)
   Genes: SYNW0671 or SYNW1055 or SYNW1620 or SYNW1630